Valine, leucine and isoleucine degradation in Alkaliphilus metalliredigens QYMF
Subsystem of KBase model GCF_000016985.1, a genome-scale metabolic model of Alkaliphilus metalliredigens QYMF. It holds 13 reactions and 4 genes.
The model file names no subsystems; reactions are grouped by the subsystem or pathway that their identifiers have in BiGG, VMH, KEGG or MetaCyc, so a group may be only a fragment of its pathway.

reaction | equation | compartment | EC | gene rule | PMID
rxn01575_c0: L-Isoleucine:2-oxoglutarate aminotransferase | 2-Oxoglutarate + L-Isoleucine <=> L-Glutamate + 3MOP | cytosol | 2.6.1.42 | AMET_RS16385 | -
rxn00903_c0: L-Valine:2-oxoglutarate aminotransferase | 2-Oxoglutarate + L-Valine <=> L-Glutamate + 3-Methyl-2-oxobutanoate | cytosol | 2.6.1.42, 2.6.1.6 | AMET_RS16385 | -
rxn00806_c0: L-Leucine:2-oxoglutarate aminotransferase | 2-Oxoglutarate + L-Leucine <=> L-Glutamate + 4MOP | cytosol | 2.6.1.42, 2.6.1.6, 2.6.1.67 | AMET_RS16385 | -
rxn07432_c0: rxn07432 | TPP + H+ + 4MOP => CO2 + 3-Methyl-1-hydroxybutyl-TPP | cytosol | 1.2.4.4 | AMET_RS06170 | -
rxn07433_c0: rxn07433 | Lipoamide + 3-Methyl-1-hydroxybutyl-TPP <=> TPP + S-(3-Methylbutanoyl)-dihydrolipoamide-E | cytosol | 1.2.4.4 | AMET_RS06170 | -
rxn07431_c0: rxn07431 | Lipoamide + 2-Methyl-1-hydroxypropyl-TPP <=> TPP + S-(2-Methylpropionyl)-dihydrolipoamide | cytosol | 1.2.4.4 | AMET_RS06170 | -
rxn07434_c0: rxn07434 | TPP + H+ + 3MOP => CO2 + 2-Methyl-1-hydroxybutyl-TPP | cytosol | 1.2.4.4 | AMET_RS06170 | -
rxn07435_c0: rxn07435 | Lipoamide + 2-Methyl-1-hydroxybutyl-TPP <=> TPP + S-(2-Methylbutanoyl)-dihydrolipoamide-E | cytosol | 1.2.4.4 | AMET_RS06170 | -
rxn07430_c0: rxn07430 | TPP + H+ + 3-Methyl-2-oxobutanoate => CO2 + 2-Methyl-1-hydroxypropyl-TPP | cytosol | 1.2.4.4 | AMET_RS06170 | -
rxn06335_c0: (S)-2-methylbutanoyl-CoA:enzyme N6-(dihydrolipoyl)lysine S-(2-methylbutanoyl)transferase | CoA + S-(2-Methylbutanoyl)-dihydrolipoamide-E => Dihydrolipoamide + 2-Methylbutyryl-CoA | cytosol | 2.3.1.168 | - | -
rxn06586_c0: 3-methylbutanoyl-CoA:enzyme N6-(dihydrolipoyl)lysine S-(3-methylbutanoyl)transferase | CoA + S-(3-Methylbutanoyl)-dihydrolipoamide-E => Dihydrolipoamide + Isovaleryl-CoA | cytosol | 2.3.1.168 | - | -
rxn01996_c0: Methylmalonyl-CoA epimerase | L-methylmalonyl-CoA <=> D-methylmalonyl-CoA | cytosol | 5.1.99.1 | AMET_RS22690 | -
rxn00602_c0: (R)-Methylmalonyl-CoA CoA-carbonylmutase | L-methylmalonyl-CoA <=> Succinyl-CoA | cytosol | 5.4.99.2 | AMET_RS22705 | -

Genes: AMET_RS06170, AMET_RS16385, AMET_RS22690, AMET_RS22705